One subsystem of Path2Models BMID000000142236, a genome-scale metabolic model of Listeria monocytogenes serotype 7 str. SLCC2482: 24 reactions and 25 genes.
The model assigns no subsystems; reactions are grouped by the KEGG pathway of their KEGG reaction, so a group may be only a fragment of its pathway. Arrows are two-way because the pipeline did not curate directions.

1. 10-Formyltetrahydrofolate:L-methionyl-tRNA N-formyltransferase, EC 2.1.2.9
   (6S)-5,6,7,8-tetrahydrofolate + N-formylmethionyl-tRNA(fMet) ⇌ 10-formyltetrahydrofolate(2-) + Met-tRNA(Met)  (intracellular)
   Genes: LMOSLCC2482_1885

2. L-Methionine:tRNAMet ligase (AMP-forming), EC 6.1.1.10
   H(+) + diphosphate(3-) + AMP + Met-tRNA(Met) ⇌ ATP + L-methionine zwitterion + tRNA(Met)  (intracellular)
   Genes: LMOSLCC2482_0177

3. L-Cysteine:tRNA(Cys) ligase (AMP-forming), EC 6.1.1.16
   H(+) + ATP + L-cysteine zwitterion + tRNA(Cys) ⇌ diphosphate(3-) + AMP + L-cysteinyl-tRNA(Cys)  (intracellular)
   Genes: LMOSLCC2482_0239

4. L-Isoleucine:tRNA(Ile) ligase (AMP-forming), EC 6.1.1.5
   H(+) + diphosphate(3-) + AMP + L-isoleucyl-tRNA(Ile) ⇌ L-isoleucine zwitterion + ATP + tRNA(Ile)  (intracellular)
   Genes: LMOSLCC2482_2075

5. L-Asparagine:tRNA(Asn) ligase (AMP-forming), EC 6.1.1.22
   H(+) + diphosphate(3-) + AMP + Asn-tRNA(Asn) ⇌ L-asparagine zwitterion + ATP + tRNA(Asn)  (intracellular)
   Genes: LMOSLCC2482_1957

6. L-Histidine:tRNA(His) ligase (AMP-forming), EC 6.1.1.21
   H(+) + diphosphate(3-) + AMP + L-histidyl-tRNA(His) ⇌ L-histidine zwitterion + ATP + tRNA(His)  (intracellular)
   Genes: LMOSLCC2482_1575

7. L-Phenylalanine:tRNA(Ala) ligase (AMP-forming), EC 6.1.1.20
   H(+) + diphosphate(3-) + AMP + L-phenylalanyl-tRNA(Phe) ⇌ ATP + tRNA(Phe) + L-phenylalanine  (intracellular)
   Genes: LMOSLCC2482_1261 or LMOSLCC2482_1262

8. L-Arginine:tRNA(Arg) ligase (AMP-forming), EC 6.1.1.19
   2 H(+) + diphosphate(3-) + AMP + Arg-tRNA(Arg) ⇌ ATP + L-argininium(1+) + tRNA(Arg)  (intracellular)
   Genes: LMOSLCC2482_2566

9. glycine:tRNA(Gly) ligase (AMP-forming), EC 6.1.1.14
   H(+) + diphosphate(3-) + AMP + glycyl-tRNA(Gly) ⇌ glycine + ATP + tRNA(Gly)  (intracellular)
   Genes: LMOSLCC2482_1513 or LMOSLCC2482_1514

10. L-Aspartate:tRNA(Asp) ligase (AMP-forming), EC 6.1.1.12, 6.1.1.23
   ATP + L-aspartate(1-) + tRNA(Asp) ⇌ diphosphate(3-) + AMP + L-aspartyl-tRNA(Asn)  (intracellular)
   Genes: LMOSLCC2482_1574

11. Asp-tRNA(Asn):L-glutamine amido-ligase (ADP-forming), EC 6.3.5.6
   H2O + ATP + L-glutamine zwitterion + L-aspartyl-tRNA(Asn) ⇌ 2 H(+) + ADP + L-glutamate + Asn-tRNA(Asn) + phosphate  (intracellular)
   Genes: LMOSLCC2482_1815 or LMOSLCC2482_1816 or LMOSLCC2482_1817

12. Glu-tRNA(Gln):L-glutamine amido-ligase(ADP-forming), EC 6.3.5.7
   H2O + ATP + L-glutamine zwitterion + L-glutamyl-tRNA(Glu) ⇌ 2 H(+) + ADP + L-glutamate + Gln-tRNA(Gln) + phosphate  (intracellular)
   Genes: LMOSLCC2482_1815 or LMOSLCC2482_1816 or LMOSLCC2482_1817

13. L-Glutamate:tRNA(Gln) ligase (AMP-forming), EC 6.1.1.24
   H(+) + ATP + tRNA(Gln) + L-glutamate ⇌ diphosphate(3-) + AMP + L-glutamyl-tRNA(Glu)  (intracellular)
   Genes: LMOSLCC2482_0237

14. L-glutamate:tRNA(Glu) ligase (AMP-forming), EC 6.1.1.17, 6.1.1.24
   ATP + L-glutamate + tRNA(Glu) ⇌ diphosphate(3-) + AMP + L-glutamyl-tRNA(Glu)  (intracellular)
   Genes: LMOSLCC2482_0237

15. L-Serine:tRNA(Ser) ligase (AMP-forming), EC 6.1.1.11
   H(+) + diphosphate(3-) + AMP + L-seryl-tRNA(Ser) ⇌ ATP + L-serine + tRNA(Ser)  (intracellular)
   Genes: LMOSLCC2482_2769

16. L-serine:tRNASec ligase (AMP-forming), EC 6.1.1.11
   H(+) + ATP + L-serine + tRNA(Sec) ⇌ diphosphate(3-) + AMP + L-seryl-tRNA(Sec)  (intracellular)
   Genes: LMOSLCC2482_2769

17. L-Valine:tRNAVal ligase (AMP-forming), EC 6.1.1.9
   H(+) + diphosphate(3-) + AMP + L-valyl-tRNA(Val) ⇌ L-valine zwitterion + ATP + tRNA(Val)  (intracellular)
   Genes: LMOSLCC2482_1609

18. L-Alanine:tRNA(Ala) ligase (AMP-forming), EC 6.1.1.7
   H(+) + diphosphate(3-) + AMP + Ala-tRNA(Ala) ⇌ ATP + L-alanine zwitterion + tRNA(Ala)  (intracellular)
   Genes: LMOSLCC2482_1559

19. L-Lysine:tRNALys ligase (AMP-forming), EC 6.1.1.6
   H(+) + ATP + L-lysinium(1+) + MNXM95609 ⇌ diphosphate(3-) + AMP + L-lysyl-tRNA(Lys)  (intracellular)
   Genes: LMOSLCC2482_0228

20. L-Leucine:tRNA(Leu) ligase (AMP-forming), EC 6.1.1.4
   H(+) + diphosphate(3-) + AMP + Leu-tRNA(Leu) ⇌ L-leucine zwitterion + ATP + tRNA(Leu)  (intracellular)
   Genes: LMOSLCC2482_1723

21. L-Threonine:tRNA(Thr) ligase (AMP-forming), EC 6.1.1.3
   H(+) + diphosphate(3-) + AMP + L-threonyl-tRNA(Thr) ⇌ L-threonine zwitterion + ATP + tRNA(Thr)  (intracellular)
   Genes: LMOSLCC2482_1616

22. L-Tryptophan -tRNA(Trp) ligase (AMP-forming), EC 6.1.1.2
   H(+) + diphosphate(3-) + AMP + L-tryptophyl-tRNA(Trp) ⇌ ATP + tRNA(Trp) + L-tryptophan zwitterion  (intracellular)
   Genes: LMOSLCC2482_2264

23. L-Tyrosine:tRNA(Tyr) ligase (AMP-forming), EC 6.1.1.1
   H(+) + diphosphate(3-) + AMP + L-tyrosyl-tRNA(Tyr) ⇌ ATP + L-tyrosine zwitterion + tRNA(Tyr)  (intracellular)
   Genes: LMOSLCC2482_1658

24. L-proline:tRNA(Pro) ligase (AMP-forming), EC 6.1.1.15
   H(+) + diphosphate(3-) + AMP + L-prolyl-tRNA(Pro) ⇌ L-proline + ATP + tRNA(Pro)  (intracellular)
   Genes: LMOSLCC2482_1370

Genes: LMOSLCC2482_1885, LMOSLCC2482_2075, LMOSLCC2482_1957, LMOSLCC2482_1575, LMOSLCC2482_1261, LMOSLCC2482_1262, LMOSLCC2482_2566, LMOSLCC2482_0239, LMOSLCC2482_1513, LMOSLCC2482_1514, LMOSLCC2482_1574, LMOSLCC2482_2769, LMOSLCC2482_0177, LMOSLCC2482_1609, LMOSLCC2482_1559, LMOSLCC2482_0228, LMOSLCC2482_1723, LMOSLCC2482_1616, LMOSLCC2482_2264, LMOSLCC2482_1658, LMOSLCC2482_1370, LMOSLCC2482_1815, LMOSLCC2482_1816, LMOSLCC2482_1817, LMOSLCC2482_0237

Subsystem: Aminoacyl-tRNA biosynthesis